One subsystem of AGORA2 Cutibacterium acnes HL013PA2, a genome-scale metabolic model of Cutibacterium acnes HL013PA2, version 2.01: 3 reactions and 4 genes.

- 1,2-Dehydroreticulinium + NADPH <-> NADP+ + (R)-Reticuline in the cytosol. (R)-reticuline:NADP+ oxidoreductase, encoded by WP_002519083.1 or WP_002516174.1.
- S-Adenosyl-L-methionine + Phospholipid olefinic fatty acid <-> S-Adenosyl-L-homocysteine + H+ + Phospholipid methylene fatty acid in the cytosol. S-Adenosyl-L-methionine:unsaturated-phospholipid methyltransferase, encoded by HMPREF9568_RS08365.
- S-Adenosyl-L-methionine + Myricetin <-> S-Adenosyl-L-homocysteine + H+ + 3-O-Methylmyricetin in the cytosol. S-adenosyl-L-methionine:myricetin O-methyltransferase, encoded by WP_002515421.1.

Subsystem: Isoquinoline alkaloid biosynthesis